One subsystem of Gut microbiome atlas model msp_0910, a genome-scale metabolic model of Bifidobacterium catenulatum (metagenomic species pangenome msp_0910): 7 reactions.
The model file names no subsystems; reactions are grouped by the subsystem or pathway that their identifiers have in BiGG, VMH, KEGG or MetaCyc, so a group may be only a fragment of its pathway.

1. ATP:pyruvate,orthophosphate phosphotransferase, EC 2.7.9.1
   PPi + AMP + Phosphoenolpyruvate -> ATP + Phosphate + Pyruvate + H+  (cytosol)

2. Acetyl-CoA:formate C-acetyltransferase, EC 2.3.1.54
   CoA + Pyruvate -> Acetyl-CoA + Formate  (cytosol)

3. (R)-Lactate:NAD+ oxidoreductase, EC 1.1.1.28
   NADH + Pyruvate + H+ -> NAD + D-Lactate  (cytosol)

4. Orthophosphate:oxaloacetate carboxyl-lyase (phosphorylating), EC 4.1.1.31
   H2O + CO2 + Phosphoenolpyruvate -> Phosphate + Oxaloacetate + 2 H+  (cytosol)

5. S-(2-Hydroxyacyl)glutathione hydrolase, EC 3.1.2.6
   H2O + (R)-S-Lactoylglutathione -> GSH + H+ + D-Lactate  (cytosol)

6. NTP:pyruvate O2-phosphotransferase, EC 2.7.1.40
   Phosphoenolpyruvate + NDP -> Pyruvate + NTP  (cytosol)

7. (R)-Lactaldehyde:NAD+ oxidoreductase, EC 1.1.1.78, 1.1.1.79, 1.1.1.21
   NADH + H+ + 2-Oxopropanal -> NAD + D-Lactaldehyde  (cytosol)

Subsystem: Pyruvate metabolism